One subsystem of Klebsiella_oxytoca_Metacyc (JunGeng/Microbiota-D3), a genome-scale metabolic model of Klebsiella oxytoca: 3 reactions and 3 genes.

- L-arginine + H+ <-> agmatine + CO2 in the system. arginine decarboxylase;arginine decarboxylase, degradative;pyruvoyl-dependent arginine decarboxylase;arginine decarboxylase, biosynthetic (EC 4.1.1.19), encoded by WP_071846065.1.
- agmatine + H2O -> putrescine + urea in the system. agmatinase (EC 3.5.3.11), encoded by WP_032751235.1.
- L-ornithine + H+ -> CO2 + putrescine in the system. ornithine decarboxylase (EC 4.1.1.17), encoded by WP_014226846.1.

Genes: WP_071846065.1, WP_032751235.1, WP_014226846.1

Subsystem: putrescine biosynthesis IV